A KEGG organism pathway
Organism: Slackia heliotrinireducens (Prokaryotes > Bacteria > Actinomycetota > Slackia)
Projected from a reference pathway through KEGG orthologs, so not all of it need apply to this organism.

Reactions
  2-Carboxy-2,5-dihydro-5-oxofuran-2-acetate => 2-Oxo-2,3-dihydrofuran-5-acetate. 2-Carboxy-2,5-dihydro-5-oxofuran-2-acetate <=> 2-Oxo-2,3-dihydrofuran-5-acetate + CO2 (R03470, EC 4.1.1.44). Catalysed by 4-carboxymuconolactone decarboxylase: Shel_01020.
  1-Hydroxymethylnaphthalene => 1-Naphthaldehyde. 1-Hydroxymethylnaphthalene + NAD+ <=> 1-Naphthaldehyde + NADH + H+ (R06917, EC 1.1.1.1). Catalysed by alcohol dehydrogenase, propanol-preferring: Shel_00970.
  (2-Naphthyl)methanol => 2-Naphthaldehyde. (2-Naphthyl)methanol + NAD+ <=> 2-Naphthaldehyde + NADH + H+ (R06927, EC 1.1.1.1). Catalysed by alcohol dehydrogenase, propanol-preferring: Shel_00970.

Name of this pathway: Degradation of aromatic compounds - Slackia heliotrinireducens
KEGG pathway shi01220
Class: Pathway map
